ModelinRefCondition_cgly_c (bgoli/cbmpy-dev): Ubiquinone and other pterpenoids biosynthesis
Organism: an organism or community that the file does not name
7 reactions.
The model file names no subsystems; reactions are grouped by the subsystem or pathway that their identifiers have in BiGG, VMH, KEGG or MetaCyc, so a group may be only a fragment of its pathway.

reaction | equation | compartment | EC | gene rule | PMID
1,4-dihydroxy-2-naphthoate phytyltransferase | 2 Oxidized ferredoxin + Phytyl diphosphate + 1,4-Dihydroxy-2-naphthoate -> H+ + CO2 + Diphosphate + 2 Reduced ferredoxin + Demethylphylloquinone | cytosol | - | - | -
homogenitisate phytyltransferase | H+ + Homogentisate + Phytyl diphosphate -> CO2 + Diphosphate + 2-Methyl-6-phytylquinol | cytosol | 2.5.1.115 | - | -
tocopherol cyclase (d) | 2-Methyl-6-phytylquinol -> delta-Tocopherol | cytosol | 5.5.1.24 | - | -
tocopherol O-methyltransferase(2) | S-Adenosyl-L-methionine + delta-Tocopherol <-> H+ + S-Adenosyl-L-homocysteine + beta-Tocopherol | cytosol | 2.1.1.95 | - | -
2-methyl-6-phytylbenzoquinone methyltransferase | S-Adenosyl-L-methionine + 2-Methyl-6-phytylquinol <-> H+ + S-Adenosyl-L-homocysteine + 2,3-Dimethyl-5-phytylquinol | cytosol | 2.1.1.295 | - | -
tocopherol cyclase (g) | 2,3-Dimethyl-5-phytylquinol <-> gamma-Tocopherol | cytosol | 5.5.1.24 | - | -
tocopherol O-methyltransferase | S-Adenosyl-L-methionine + gamma-Tocopherol <-> H+ + S-Adenosyl-L-homocysteine + alpha-Tocopherol | cytosol | 2.1.1.95 | - | -